Gut microbiome atlas model msp_0428: Aminoacyl-tRNA biosynthesis
Organism: Bacteroidales bacterium H5 (metagenomic species pangenome msp_0428)
18 reactions.
The model file names no subsystems; reactions are grouped by the subsystem or pathway that their identifiers have in BiGG, VMH, KEGG or MetaCyc, so a group may be only a fragment of its pathway.

- ATP + H+ + L-Tyrosine + tRNA(Tyr) => PPi + AMP + L-Tyrosyl-tRNA(Tyr) in the cytosol. L-Tyrosine:tRNA(Tyr) ligase (AMP-forming) (EC 6.1.1.1), no gene assigned.
- ATP + L-Alanine + H+ + tRNA(Ala) => PPi + AMP + L-Alanyl-tRNA in the cytosol. L-Alanine:tRNA(Ala) ligase (AMP-forming) (EC 6.1.1.7), no gene assigned.
- ATP + L-Arginine + H+ + tRNA(Arg) => PPi + AMP + L-Arginyl-tRNA in the cytosol. L-Arginine:tRNA(Arg) ligase (AMP-forming) (EC 6.1.1.19), no gene assigned.
- ATP + H+ + L-Asparagine + tRNA(Asn) => PPi + AMP + Asn-tRNA(Asn) in the cytosol. L-Asparagine:tRNA(Asn) ligase (AMP-forming) (EC 6.1.1.22), no gene assigned.
- ATP + H+ + L-Cysteine + tRNA(Cys) => PPi + AMP + L-Cysteinyl-tRNA(Cys) in the cytosol. L-Cysteine:tRNA(Cys) ligase (AMP-forming) (EC 6.1.1.16), no gene assigned.
- ATP + L-Glutamine + H+ + tRNA(Gln) => PPi + AMP + Gln-tRNA(Gln) in the cytosol. L-Glutamine:tRNA(Gln) ligase (AMP-forming) (EC 6.1.1.18), no gene assigned.
- ATP + Glycine + H+ + tRNA(Gly) => PPi + AMP + Glycyl-tRNA(Gly) in the cytosol. Glycine:tRNA(Gly) ligase (AMP-forming) (EC 6.1.1.14), no gene assigned.
- ATP + H+ + L-Histidine + tRNA(His) => PPi + AMP + L-Histidyl-tRNA(His) in the cytosol. L-Histidine:tRNA(His) ligase (AMP-forming) (EC 6.1.1.21), no gene assigned.
- ATP + H+ + L-Isoleucine + tRNA(Ile) => PPi + AMP + L-Isoleucyl-tRNA(Ile) in the cytosol. L-Isoleucine:tRNA(Ile) ligase (AMP-forming) (EC 6.1.1.5), no gene assigned.
- ATP + H+ + L-Leucine + tRNA(Leu) => PPi + AMP + L-Leucyl-tRNA in the cytosol. L-Leucine:tRNA(Leu) ligase (AMP-forming) (EC 6.1.1.4), no gene assigned.
- ATP + L-Methionine + H+ + tRNA(Met) => PPi + AMP + L-Methionyl-tRNA in the cytosol. L-Methionine:tRNAMet ligase (AMP-forming) (EC 6.1.1.10), no gene assigned.
- ATP + L-Phenylalanine + H+ + tRNA(Phe) => PPi + AMP + L-Phenylalanyl-tRNA(Phe) in the cytosol. L-Phenylalanine:tRNA(Ala) ligase (AMP-forming) (EC 6.1.1.20), no gene assigned.
- ATP + H+ + L-Proline + tRNA(Pro) => PPi + AMP + L-Prolyl-tRNA(Pro) in the cytosol. L-Proline:tRNA(Pro) ligase (AMP-forming) (EC 6.1.1.15), no gene assigned.
- ATP + L-Serine + tRNA(Ser) => PPi + AMP + L-Seryl-tRNA(Ser) in the cytosol. L-Serine:tRNA(Ser) ligase (AMP-forming) (EC 6.1.1.11), no gene assigned.
- ATP + L-Threonine + tRNA(Thr) => PPi + AMP + L-Threonyl-tRNA(Thr) in the cytosol. L-Threonine:tRNA(Thr) ligase (AMP-forming) (EC 6.1.1.3), no gene assigned.
- ATP + L-Tryptophan + H+ + tRNA(Trp) => PPi + AMP + L-Tryptophanyl-tRNA(Trp) in the cytosol. L-Tryptophan -tRNA(Trp) ligase (AMP-forming) (EC 6.1.1.2), no gene assigned.
- ATP + H+ + L-Valine + tRNA(Val) => PPi + AMP + L-Valyl-tRNA(Val) in the cytosol. L-Valine:tRNAVal ligase (AMP-forming) (EC 6.1.1.9), no gene assigned.
- ATP + L-Aspartate + H+ + tRNA(Asp) => PPi + AMP + L-Aspartyl-tRNA(Asp) in the cytosol. L-Aspartate:tRNA(Asp) ligase (AMP-forming) (EC 6.1.1.12, 6.1.1.23), no gene assigned.